A KEGG organism pathway
Organism: Candidatus Carsonella ruddii HT (Prokaryotes > Bacteria > other Gammaproteobacteria > Carsonella)
Genes are placed on KEGG's reference pathway by orthology. The organism may not use every step.

## Reactions
L-Aspartate => 4-Phospho-L-aspartate. ATP + L-Aspartate <=> ADP + 4-Phospho-L-aspartate (R00480, EC 2.7.2.4). Catalysed by aspartate kinase: lysC (A355_0132).
Pyruvate + L-Aspartate 4-semialdehyde => (2S,4S)-4-Hydroxy-2,3,4,5-tetrahydrodipicolinate. L-Aspartate 4-semialdehyde + Pyruvate <=> (2S,4S)-4-Hydroxy-2,3,4,5-tetrahydrodipicolinate + H2O (R10147, EC 4.3.3.7). Catalysed by 4-hydroxy-tetrahydrodipicolinate synthase: dapA (A355_0127).
(2S,4S)-4-Hydroxy-2,3,4,5-tetrahydrodipicolinate => 2,3,4,5-Tetrahydrodipicolinate. 2,3,4,5-Tetrahydrodipicolinate + NAD+ + H2O <=> (2S,4S)-4-Hydroxy-2,3,4,5-tetrahydrodipicolinate + NADH + H+ (R04198, EC 1.17.1.8). Catalysed by 4-hydroxy-tetrahydrodipicolinate reductase: dapB (A355_075).
(2S,4S)-4-Hydroxy-2,3,4,5-tetrahydrodipicolinate => 2,3,4,5-Tetrahydrodipicolinate. 2,3,4,5-Tetrahydrodipicolinate + NADP+ + H2O <=> (2S,4S)-4-Hydroxy-2,3,4,5-tetrahydrodipicolinate + NADPH + H+ (R04199, EC 1.17.1.8). Catalysed by 4-hydroxy-tetrahydrodipicolinate reductase: dapB.

## Other genes on the map
asd (A355_099): aspartate-semialdehyde dehydrogenase [K00133; EC 1.2.1.11]

This pathway is Monobactam biosynthesis - Candidatus Carsonella ruddii HT.
KEGG pathway crt00261
Class: Metabolism > Biosynthesis of other secondary metabolites
